Galactose Degradation/Leloir Pathway (SMP0429084)

Organism: Fusobacterium periodonticum 2_1_31
Category: Metabolite Pathway / Metabolic
Propagated by homology from SMP0000903

Summary
The degradation of galactose, also known as Leloir pathway, requires 3 main enzymes once Beta-D-galactose has been converted to galactose through an Aldose-1-epimerase. These are: galactokinase , galactose-1-phosphate uridylyltransferase and UDP-glucose 4-epimerase. Beta-D-galactose can be uptaken from the environment through a galactose proton symporter. It can also be produced by lactose degradation involving a lactose permease to uptake lactose from the environment and a beta-galactosidase to turn lactose into Beta-D-galactose. Galactose is degraded through the following process: Beta-D-galactose is introduced into the cytoplasm through a galactose proton symporter, or it can be synthesized from an alpha lactose that is introduced into the cytoplasm through a lactose permease. Alpha lactose interacts with water through a beta-galactosidase resulting in a beta-D-glucose and beta-D-galactose. Beta-D-galactose is isomerized into D-galactose. D-Galactose undergoes phosphorylation through a galactokinase, hence producing galactose 1 phosphate. On the other side of the pathway, a gluose-1-phosphate (product of the interaction of alpha-D-glucose 6-phosphate with a phosphoglucomutase resulting in a alpha-D-glucose-1-phosphate, an isomer of Glucose 1-phosphate, or an isomer of Beta-D-glucose 1-phosphate) interacts with UTP and a hydrogen ion in order to produce a uridine diphosphate glucose. This is followed by the interaction of galactose-1-phosphate with an established amount of uridine diphosphate glucose through a galactose-1-phosphate uridylyltransferase, which in turn output a glucose-1-phosphate and a uridine diphosphate galactose. The glucose -1-phosphate is transformed into a uridine diphosphate glucose through UTP--glucose-1-phosphate uridylyltransferase. The product, uridine diphosphate glucose, can undergo a reversible reaction in which it can be turned into uridine diphosphategalactose through an UDP-glucose 4-epimerase, and so the cycle can keep going as long as more lactose or galactose is imported into the cell.